One subsystem of Model Exported from COBRA Toolbox (CarolinSchulte/bacteroid-metabolism), a genome-scale metabolic model of an organism or community that the file does not name: 10 reactions and 11 genes.

1. hydrogen-sulfide:NADP+ oxidoreductase, EC 1.8.1.2
   3 H2O + 3 NADP + H2S <=> 3 NADPH + 4 H+ + Sulfite  (cytosol_0)
   Genes: RL_RS11845
   Note: CysI detected in bacteroid proteome; insertions detrimental for bacteroids according to Wheatley et al. 2020

2. cysteine synthase, EC 2.5.1.47
   H2S + O-Acetyl-L-serine => Acetate + L-Cysteine  (cytosol_0)
   Genes: RL_RS01775 or RL_RS10270
   Note: CysK and CysB detected in bacteroid proteome

3. O-acetylhomoserine (thiol)-lyase (homocysteine synthase), EC 2.5.1.49
   H2S + O-Acetyl-L-homoserine <=> Acetate + Homocysteine  (cytosol_0)
   Genes: RL_RS08715
   Note: CysD detected in bacteroid proteome

4. methionine synthase, EC 2.1.1.13
   Homocysteine + 5-Methyltetrahydrofolate <=> L-Methionine + Tetrahydrofolate  (cytosol_0)
   Genes: RL_RS17305
   Note: MetH detected in bacteroid proteome; gene essential for growth on minimal media according to Wheatley et al. 2017

5. 5-methyltetrahydrofolate:NADP+ oxidoreductase, EC 1.5.1.20
   NADP + 5-Methyltetrahydrofolate <=> NADPH + H+ + 5-10-Methylenetetrahydrofolate  (cytosol_0)
   Genes: RL_RS17150
   Note: MetF detected in bacteroid proteome; insertions cause growth defects on minimal media according to Wheatley et al. 2017

6. homoserine O-acetyltransferase, EC 2.3.1.31
   Acetyl-CoA + L-Homoserine => CoA + O-Acetyl-L-homoserine  (cytosol_0)
   Genes: RL_RS28060
   Note: MetX detected in bacteroid proteome; gene 23-fold up-regulated

7. homoserine O-succinyltransferase, EC 2.3.1.46
   Succinyl-CoA + L-Homoserine => CoA + O-Succinyl-L-homoserine  (cytosol_0)
   Genes: RL_RS28060
   Note: MetX detected in bacteroid proteome; gene 23-fold up-regulated

8. O-succinylhomoserine sulfhydrylase, EC 2.5.1.48
   H2S + O-Succinyl-L-homoserine => Succinate + Homocysteine  (cytosol_0)
   Genes: RL_RS02910
   Note: MetZ detected in bacteroid proteome; gene essential for growth on minimal media according to Wheatley et al. 2017

9. ATP:sulfate adenylyltransferase, EC 2.7.7.4
   ATP + Sulfate + H+ <=> PPi + APS  (cytosol_0)
   Genes: RL_RS06580 or RL_RS06575
   Note: CysD and CysI detected in bateroid proteome

10. adenosine-5-phosphate-sulfite-oxidized-thioredoxin-oxidoreductase, EC 1.8.4.8
   APS => AMP + Sulfite  (cytosol_0)
   Genes: RL_RS06585
   Note: Protein encoded by RL_RS06586 detected in bacteroid proteome; reaction normally uses thioredoxin as an electron carrier; insertions cause growth defects on minimal media according to Wheatley et al. 2017

Subsystem: Methionine, cysteine, homoserine metabolism